C5-branched dibasic acid metabolism in Homo sapiens
Subsystem of ecModel (SysBioChalmers/EnzymeConstrained_humanModels), a genome-scale metabolic model of Homo sapiens. It holds 24 reactions and 3 genes.

1. (arm) (arm_HMR_8662)
   CoA + GTP + itaconate -> pmet_HMR_8662  (mitochondria)
   Genes: (SUCLG1 and SUCLG2) or (SUCLA2 and SUCLG1)

2. (No1) (HMR_8662No1)
   pmet_HMR_8662 [mitochondria] + 1.6947e-05 prot_P53597 [extracellular] + 1.6947e-05 prot_Q96I99 [extracellular] -> GDP [mitochondria] + itaconyl-CoA [mitochondria] + Pi [mitochondria]
   Genes: SUCLG1 and SUCLG2

3. (arm) (arm_HMR_8663)
   ADP + itaconyl-CoA + Pi -> pmet_HMR_8663  (mitochondria)
   Genes: (SUCLG1 and SUCLG2) or (SUCLA2 and SUCLG1)

4. (No1) (HMR_8663No1)
   1.6947e-05 prot_P53597 [extracellular] + 1.6947e-05 prot_Q96I99 [extracellular] + pmet_HMR_8663 [mitochondria] -> ATP [mitochondria] + CoA [mitochondria] + itaconate [mitochondria]
   Genes: SUCLG1 and SUCLG2

5. (reversible) (arm) (arm_HMR_8663_REV)
   ATP + CoA + itaconate -> pmet_HMR_8663_REV  (mitochondria)
   Genes: (SUCLG1 and SUCLG2) or (SUCLA2 and SUCLG1)

6. (reversible) (No1) (HMR_8663_REVNo1)
   1.6947e-05 prot_P53597 [extracellular] + 1.6947e-05 prot_Q96I99 [extracellular] + pmet_HMR_8663_REV [mitochondria] -> ADP [mitochondria] + itaconyl-CoA [mitochondria] + Pi [mitochondria]
   Genes: SUCLG1 and SUCLG2

7. (reversible) (arm) (arm_HMR_8662_REV)
   GDP + itaconyl-CoA + Pi -> pmet_HMR_8662_REV  (mitochondria)
   Genes: (SUCLG1 and SUCLG2) or (SUCLA2 and SUCLG1)

8. (reversible) (No1) (HMR_8662_REVNo1)
   1.6947e-05 prot_P53597 [extracellular] + 1.6947e-05 prot_Q96I99 [extracellular] + pmet_HMR_8662_REV [mitochondria] -> CoA [mitochondria] + GTP [mitochondria] + itaconate [mitochondria]
   Genes: SUCLG1 and SUCLG2

9. (reversible) (No2) (HMR_8662_REVNo2)
   9.9206e-07 prot_P53597 [extracellular] + 9.9206e-07 prot_Q9P2R7 [extracellular] + pmet_HMR_8662_REV [mitochondria] -> CoA [mitochondria] + GTP [mitochondria] + itaconate [mitochondria]
   Genes: SUCLA2 and SUCLG1

10. (reversible) (No2) (HMR_8663_REVNo2)
   4.7241e-06 prot_P53597 [extracellular] + 4.7241e-06 prot_Q9P2R7 [extracellular] + pmet_HMR_8663_REV [mitochondria] -> ADP [mitochondria] + itaconyl-CoA [mitochondria] + Pi [mitochondria]
   Genes: SUCLA2 and SUCLG1

11. (No2) (HMR_8663No2)
   1.2626e-05 prot_P53597 [extracellular] + 1.2626e-05 prot_Q9P2R7 [extracellular] + pmet_HMR_8663 [mitochondria] -> ATP [mitochondria] + CoA [mitochondria] + itaconate [mitochondria]
   Genes: SUCLA2 and SUCLG1

12. (No2) (HMR_8662No2)
   pmet_HMR_8662 [mitochondria] + 6.8927e-06 prot_P53597 [extracellular] + 6.8927e-06 prot_Q9P2R7 [extracellular] -> GDP [mitochondria] + itaconyl-CoA [mitochondria] + Pi [mitochondria]
   Genes: SUCLA2 and SUCLG1

13. (arm) (arm_HMR_8667)
   ADP + mesaconyl-CoA + Pi -> pmet_HMR_8667  (mitochondria)
   Genes: (SUCLG1 and SUCLG2) or (SUCLA2 and SUCLG1)

14. (No1) (HMR_8667No1)
   1.6947e-05 prot_P53597 [extracellular] + 1.6947e-05 prot_Q96I99 [extracellular] + pmet_HMR_8667 [mitochondria] -> ATP [mitochondria] + CoA [mitochondria] + mesaconate [mitochondria]
   Genes: SUCLG1 and SUCLG2

15. (arm) (arm_HMR_8668)
   CoA + GTP + mesaconate -> pmet_HMR_8668  (mitochondria)
   Genes: (SUCLG1 and SUCLG2) or (SUCLA2 and SUCLG1)

16. (No1) (HMR_8668No1)
   1.6947e-05 prot_P53597 [extracellular] + 1.6947e-05 prot_Q96I99 [extracellular] + pmet_HMR_8668 [mitochondria] -> GDP [mitochondria] + mesaconyl-CoA [mitochondria] + Pi [mitochondria]
   Genes: SUCLG1 and SUCLG2

17. (reversible) (arm) (arm_HMR_8668_REV)
   GDP + mesaconyl-CoA + Pi -> pmet_HMR_8668_REV  (mitochondria)
   Genes: (SUCLG1 and SUCLG2) or (SUCLA2 and SUCLG1)

18. (reversible) (No1) (HMR_8668_REVNo1)
   1.6947e-05 prot_P53597 [extracellular] + 1.6947e-05 prot_Q96I99 [extracellular] + pmet_HMR_8668_REV [mitochondria] -> CoA [mitochondria] + GTP [mitochondria] + mesaconate [mitochondria]
   Genes: SUCLG1 and SUCLG2

19. (reversible) (arm) (arm_HMR_8667_REV)
   ATP + CoA + mesaconate -> pmet_HMR_8667_REV  (mitochondria)
   Genes: (SUCLG1 and SUCLG2) or (SUCLA2 and SUCLG1)

20. (reversible) (No1) (HMR_8667_REVNo1)
   1.6947e-05 prot_P53597 [extracellular] + 1.6947e-05 prot_Q96I99 [extracellular] + pmet_HMR_8667_REV [mitochondria] -> ADP [mitochondria] + mesaconyl-CoA [mitochondria] + Pi [mitochondria]
   Genes: SUCLG1 and SUCLG2

21. (reversible) (No2) (HMR_8667_REVNo2)
   4.7241e-06 prot_P53597 [extracellular] + 4.7241e-06 prot_Q9P2R7 [extracellular] + pmet_HMR_8667_REV [mitochondria] -> ADP [mitochondria] + mesaconyl-CoA [mitochondria] + Pi [mitochondria]
   Genes: SUCLA2 and SUCLG1

22. (reversible) (No2) (HMR_8668_REVNo2)
   9.9206e-07 prot_P53597 [extracellular] + 9.9206e-07 prot_Q9P2R7 [extracellular] + pmet_HMR_8668_REV [mitochondria] -> CoA [mitochondria] + GTP [mitochondria] + mesaconate [mitochondria]
   Genes: SUCLA2 and SUCLG1

23. (No2) (HMR_8668No2)
   6.8927e-06 prot_P53597 [extracellular] + 6.8927e-06 prot_Q9P2R7 [extracellular] + pmet_HMR_8668 [mitochondria] -> GDP [mitochondria] + mesaconyl-CoA [mitochondria] + Pi [mitochondria]
   Genes: SUCLA2 and SUCLG1

24. (No2) (HMR_8667No2)
   1.2626e-05 prot_P53597 [extracellular] + 1.2626e-05 prot_Q9P2R7 [extracellular] + pmet_HMR_8667 [mitochondria] -> ATP [mitochondria] + CoA [mitochondria] + mesaconate [mitochondria]
   Genes: SUCLA2 and SUCLG1

Genes: SUCLG1, SUCLG2, SUCLA2